Path2Models BMID000000142830: Lipoic acid metabolism
Organism: Rickettsia prowazekii str. Breinl
4 reactions and 2 genes.
The model assigns no subsystems; reactions are grouped by the KEGG pathway of their KEGG reaction, so a group may be only a fragment of its pathway. Arrows are two-way because the pipeline did not curate directions.

1. protein N6-(octanoyl)lysine:sulfur sulfurtransferase, EC 2.8.1.8
   2 5'-deoxyadenosine + 2 L-methionine zwitterion + a [lipoyl-carrier protein] N6-lipoyl-L-lysine <=> 2 S-adenosyl-L-methionine + Protein N6-(octanoyl)lysine + 2 a sulfur acceptor  (intracellular)
   Genes: H375_7830

2. octanoyl-[acp]:protein N6-octanoyltransferase, EC 2.3.1.181
   apoprotein + octanoyl-[acyl-carrier protein] <=> Protein N6-(octanoyl)lysine + holo-[acyl-carrier protein]  (intracellular)
   Genes: H375_6390

3. lipoyl-[acp]:protein N6-lipoyltransferase, EC 2.3.1.181
   holo-[acyl-carrier protein] + a [lipoyl-carrier protein] N6-lipoyl-L-lysine <=> Lipoyl-[acp] + apoprotein  (intracellular)
   Genes: H375_6390

4. octanoyl-[acp]:sulfur sulfurtransferase, EC 2.8.1.8
   2 5'-deoxyadenosine + 2 L-methionine zwitterion + Lipoyl-[acp] <=> 2 S-adenosyl-L-methionine + 2 a sulfur acceptor + octanoyl-[acyl-carrier protein]  (intracellular)
   Genes: H375_7830

Genes: H375_7830, H375_6390